iJL197 (jclachance/iJL208): Inorganic Ion Transport and Metabolism
Organism: an organism or community that the file does not name
15 reactions and 11 genes.

- ATP [cytosol] + Co2+ [extracellular space] + H2O [cytosol] → ADP [cytosol] + Co2+ [cytosol] + H+ [cytosol] + Phosphate [cytosol]. Cobalt transport via ABC system, encoded by Mfl152 and Mfl153 and cbiQ [Mfl154].
- Chloride [extracellular space] ⇌ Chloride [cytosol]. chlorideion transport out via diffusion, no gene assigned.
- ATP [cytosol] + Cu2+ [cytosol] + H2O [cytosol] → ADP [cytosol] + Cu2+ [extracellular space] + H+ [cytosol] + Phosphate [cytosol]. Copper export via ATPase (EC 3.6.3, 3.6.3.4), encoded by mgtA [Mfl356]. Closed in the default model.
- ATP [cytosol] + Fe3+ [extracellular space] + H2O [cytosol] → ADP [cytosol] + Fe3+ [cytosol] + H+ [cytosol] + Phosphate [cytosol]. iron (III) transport via ABC system (EC 3.6.3.30), no gene assigned.
- H+ [extracellular space] + potassium [extracellular space] ⇌ H+ [cytosol] + potassium [cytosol]. potassium reversible transport  via proton symport, encoded by Mfl165 and Mfl164.
- ATP [cytosol] + H2O [cytosol] + magnesium [extracellular space] → ADP [cytosol] + H+ [cytosol] + magnesium [cytosol] + Phosphate [cytosol]. magnesium transport via ABC system (EC 3.6.3.2), encoded by Mfl217 or mgtA [Mfl496] or mgtA [Mfl356].
- Ammonium [extracellular space] ⇌ Ammonium [cytosol]. Ammonia reversible transport, no gene assigned.
- ATP [cytosol] + H2O [cytosol] + Phosphate [extracellular space] → ADP [cytosol] + H+ [cytosol] + 2 Phosphate [cytosol]. phosphate transport via ABC system (EC 3.6.3.27), encoded by Mfl233 and Mfl234 and pstB [Mfl235].
- H2O + Diphosphate → H+ + 2 Phosphate in the cytosol. inorganic diphosphatase (EC 3.6.1.1), encoded by ppa [Mfl544].
- ATP [cytosol] + H2O [cytosol] + Zinc [extracellular space] → ADP [cytosol] + H+ [cytosol] + Phosphate [cytosol] + Zinc [cytosol]. Zinc transport via ABC system (EC 3.6.3.5), no gene assigned.
- Calcium [extracellular space] ⇌ Calcium [cytosol]. Calcium transport, no gene assigned.
- Mn2+ [extracellular space] ⇌ Mn2+ [cytosol]. Mn2+ transport, no gene assigned.
- Molybdate [extracellular space] ⇌ Molybdate [cytosol]. Molybdate transport, no gene assigned.
- Sodium [extracellular space] ⇌ Sodium [cytosol]. Sodium transport, no gene assigned.
- Nickel [extracellular space] ⇌ Nickel [cytosol]. Nickel transport, encoded by Mfl217.

Genes: Mfl152, Mfl153, cbiQ, mgtA, Mfl165, Mfl164, Mfl217, Mfl233, Mfl234, pstB, ppa